RBA model of The Consensus Genome-Scale Metabolic Model of Yeast (SchubertP/DeleteriousGenes): Reactions with no subsystem (part 54 of 84)
Organism: Saccharomyces cerevisiae S288C
5178 reactions and 1384 genes.

reaction | equation | compartment | EC | gene rule | PMID
PROD_YLR287C_A: production reaction for YLR287C-A (µmol) | 0.004 Ala-tRNA(Ala) + 0.126 GTP + 0.189 H2O + 0.002 Glu-tRNA(Glu) + 0.001 Phe-tRNA(Phe) + 0.005 Gly-tRNA(Gly) + 0.001 His-tRNA(His) + 0.011 Lys-tRNA(Lys) + 0.004 Leu-tRNA(Leu) + 0.002 Met-tRNA(Met) + 0.003 Asn-tRNA(Asn) + 0.005 Pro-tRNA(Pro) + 0.002 Gln-tRNA(Gln) + 0.007 Arg-tRNA(Arg) + 0.003 Ser-tRNA(Ser) + 0.004 Thr-tRNA(Thr) + 0.007 Val-tRNA(Val) + 0.002 Tyr-tRNA(Tyr) + 0.063 ATP → 0.004 tRNA(Ala) + 0.126 GDP + 0.189 phosphate + 0.252 H+ + 0.002 tRNA(Glu) + 0.001 tRNA(Phe) + 0.005 tRNA(Gly) + 0.001 tRNA(His) + 0.011 tRNA(Lys) + 0.004 tRNA(Leu) + 0.002 tRNA(Met) + 0.003 tRNA(Asn) + 0.005 tRNA(Pro) + 0.002 tRNA(Gln) + 0.007 tRNA(Arg) + 0.003 tRNA(Ser) + 0.004 tRNA(Thr) + 0.007 tRNA(Val) + 0.002 tRNA(Tyr) + 0.063 capacity pm_translation + 0.063 ADP + 0.00315 capacity pm_folding + macromolecule YLR287C-A (P0CX33) | cytoplasm | - | - | -
PROD_YLR295C: production reaction for YLR295C (µmol) | 0.009 Ala-tRNA(Ala) [cytoplasm] + 0.248 GTP [cytoplasm] + 0.496 H2O [cytoplasm] + 0.001 Cys-tRNA(Cys) [cytoplasm] + 0.006 Asp-tRNA(Asp) [cytoplasm] + 0.017 Glu-tRNA(Glu) [cytoplasm] + 0.002 Phe-tRNA(Phe) [cytoplasm] + 0.003 Gly-tRNA(Gly) [cytoplasm] + 0.002 His-tRNA(His) [cytoplasm] + 0.005 Ile-tRNA(Ile) [cytoplasm] + 0.007 Lys-tRNA(Lys) [cytoplasm] + 0.016 Leu-tRNA(Leu) [cytoplasm] + 0.001 Met-tRNA(Met) [cytoplasm] + 0.008 Asn-tRNA(Asn) [cytoplasm] + 0.01 Pro-tRNA(Pro) [cytoplasm] + 0.005 Gln-tRNA(Gln) [cytoplasm] + 0.006 Arg-tRNA(Arg) [cytoplasm] + 0.007 Ser-tRNA(Ser) [cytoplasm] + 0.008 Thr-tRNA(Thr) [cytoplasm] + 0.006 Val-tRNA(Val) [cytoplasm] + 0.002 Trp-tRNA(Trp) [cytoplasm] + 0.003 Tyr-tRNA(Tyr) [cytoplasm] + 0.248 ATP [cytoplasm] + 0.124 ATP [mitochondrion] + 0.124 H2O [mitochondrion] → 0.009 tRNA(Ala) [cytoplasm] + 0.248 GDP [cytoplasm] + 0.496 phosphate [cytoplasm] + 0.62 H+ [cytoplasm] + 0.001 tRNA(Cys) [cytoplasm] + 0.006 tRNA(Asp) [cytoplasm] + 0.017 tRNA(Glu) [cytoplasm] + 0.002 tRNA(Phe) [cytoplasm] + 0.003 tRNA(Gly) [cytoplasm] + 0.002 tRNA(His) [cytoplasm] + 0.005 tRNA(Ile) [cytoplasm] + 0.007 tRNA(Lys) [cytoplasm] + 0.016 tRNA(Leu) [cytoplasm] + 0.001 tRNA(Met) [cytoplasm] + 0.008 tRNA(Asn) [cytoplasm] + 0.01 tRNA(Pro) [cytoplasm] + 0.005 tRNA(Gln) [cytoplasm] + 0.006 tRNA(Arg) [cytoplasm] + 0.007 tRNA(Ser) [cytoplasm] + 0.008 tRNA(Thr) [cytoplasm] + 0.006 tRNA(Val) [cytoplasm] + 0.002 tRNA(Trp) [cytoplasm] + 0.003 tRNA(Tyr) [cytoplasm] + 0.124 capacity pm_translation [cytoplasm] + 0.248 ADP [cytoplasm] + 0.0062 capacity pm_folding [cytoplasm] + 0.0062 capacity pm_tom_translocation [cytoplasm] + 0.124 ADP [mitochondrion] + 0.124 phosphate [mitochondrion] + 0.124 H+ [mitochondrion] + 0.0062 capacity pm_tim22_translocation [cytoplasm] + macromolecule YLR295C (Q12349) [mitochondrial membrane] | several | - | - | -
PROD_YLR299W: production reaction for YLR299W (µmol) | 0.04 Ala-tRNA(Ala) + 1.32 GTP + 1.98 H2O + 0.006 Cys-tRNA(Cys) + 0.046 Asp-tRNA(Asp) + 0.036 Glu-tRNA(Glu) + 0.027 Phe-tRNA(Phe) + 0.051 Gly-tRNA(Gly) + 0.018 His-tRNA(His) + 0.039 Ile-tRNA(Ile) + 0.039 Lys-tRNA(Lys) + 0.07 Leu-tRNA(Leu) + 0.021 Met-tRNA(Met) + 0.036 Asn-tRNA(Asn) + 0.031 Pro-tRNA(Pro) + 0.013 Gln-tRNA(Gln) + 0.026 Arg-tRNA(Arg) + 0.055 Ser-tRNA(Ser) + 0.033 Thr-tRNA(Thr) + 0.044 Val-tRNA(Val) + 0.011 Trp-tRNA(Trp) + 0.018 Tyr-tRNA(Tyr) + 0.66 ATP → 0.04 tRNA(Ala) + 1.32 GDP + 1.98 phosphate + 2.64 H+ + 0.006 tRNA(Cys) + 0.046 tRNA(Asp) + 0.036 tRNA(Glu) + 0.027 tRNA(Phe) + 0.051 tRNA(Gly) + 0.018 tRNA(His) + 0.039 tRNA(Ile) + 0.039 tRNA(Lys) + 0.07 tRNA(Leu) + 0.021 tRNA(Met) + 0.036 tRNA(Asn) + 0.031 tRNA(Pro) + 0.013 tRNA(Gln) + 0.026 tRNA(Arg) + 0.055 tRNA(Ser) + 0.033 tRNA(Thr) + 0.044 tRNA(Val) + 0.011 tRNA(Trp) + 0.018 tRNA(Tyr) + 0.66 capacity pm_translation + 0.66 ADP + 0.033 capacity pm_folding + macromolecule YLR299W (Q05902) | cytoplasm | - | - | -
V_EC_GTMLT: GTMLT_enzyme concentration (µmol) | macromolecule YLR299W (Q05902) [cytoplasm] + 61.434 fwd efficiency GTMLT_enzyme [cytoplasm] → 0.66 compartment density for c [cytoplasm] + 0.66 compartment density for cell [cell] | several | - | ECM38 | -
PROD_YLR300W: production reaction for YLR300W (µmol) | 0.027 Ala-tRNA(Ala) [cytoplasm] + 0.896 GTP [cytoplasm] + 1.344 H2O [cytoplasm] + 0.008 Cys-tRNA(Cys) [cytoplasm] + 0.038 Asp-tRNA(Asp) [cytoplasm] + 0.027 Glu-tRNA(Glu) [cytoplasm] + 0.018 Phe-tRNA(Phe) [cytoplasm] + 0.031 Gly-tRNA(Gly) [cytoplasm] + 0.011 His-tRNA(His) [cytoplasm] + 0.025 Ile-tRNA(Ile) [cytoplasm] + 0.017 Lys-tRNA(Lys) [cytoplasm] + 0.041 Leu-tRNA(Leu) [cytoplasm] + 0.006 Met-tRNA(Met) [cytoplasm] + 0.028 Asn-tRNA(Asn) [cytoplasm] + 0.016 Pro-tRNA(Pro) [cytoplasm] + 0.019 Gln-tRNA(Gln) [cytoplasm] + 0.017 Arg-tRNA(Arg) [cytoplasm] + 0.032 Ser-tRNA(Ser) [cytoplasm] + 0.022 Thr-tRNA(Thr) [cytoplasm] + 0.023 Val-tRNA(Val) [cytoplasm] + 0.015 Trp-tRNA(Trp) [cytoplasm] + 0.027 Tyr-tRNA(Tyr) [cytoplasm] + 0.448 ATP [cytoplasm] → 0.027 tRNA(Ala) [cytoplasm] + 0.896 GDP [cytoplasm] + 1.344 phosphate [cytoplasm] + 1.792 H+ [cytoplasm] + 0.008 tRNA(Cys) [cytoplasm] + 0.038 tRNA(Asp) [cytoplasm] + 0.027 tRNA(Glu) [cytoplasm] + 0.018 tRNA(Phe) [cytoplasm] + 0.031 tRNA(Gly) [cytoplasm] + 0.011 tRNA(His) [cytoplasm] + 0.025 tRNA(Ile) [cytoplasm] + 0.017 tRNA(Lys) [cytoplasm] + 0.041 tRNA(Leu) [cytoplasm] + 0.006 tRNA(Met) [cytoplasm] + 0.028 tRNA(Asn) [cytoplasm] + 0.016 tRNA(Pro) [cytoplasm] + 0.019 tRNA(Gln) [cytoplasm] + 0.017 tRNA(Arg) [cytoplasm] + 0.032 tRNA(Ser) [cytoplasm] + 0.022 tRNA(Thr) [cytoplasm] + 0.023 tRNA(Val) [cytoplasm] + 0.015 tRNA(Trp) [cytoplasm] + 0.027 tRNA(Tyr) [cytoplasm] + 0.448 capacity pm_translation [cytoplasm] + 0.448 ADP [cytoplasm] + 0.0224 capacity pm_folding [cytoplasm] + macromolecule YLR300W (P23776) [extracellular] | several | - | - | -
V_EC_13BGHe_iso3: 13BGHe_iso3_enzyme concentration (µmol) | macromolecule YLR300W (P23776) [extracellular] + 28.548 fwd efficiency 13BGHe_iso3_enzyme [cytoplasm] → 0.448 compartment density for cell [cell] | several | - | EXG1 | -
PROD_YLR303W: production reaction for YLR303W (µmol) | 0.039 Ala-tRNA(Ala) + 0.888 GTP + 1.332 H2O + 0.001 Cys-tRNA(Cys) + 0.021 Asp-tRNA(Asp) + 0.027 Glu-tRNA(Glu) + 0.026 Phe-tRNA(Phe) + 0.042 Gly-tRNA(Gly) + 0.016 His-tRNA(His) + 0.024 Ile-tRNA(Ile) + 0.027 Lys-tRNA(Lys) + 0.035 Leu-tRNA(Leu) + 0.002 Met-tRNA(Met) + 0.022 Asn-tRNA(Asn) + 0.022 Pro-tRNA(Pro) + 0.018 Gln-tRNA(Gln) + 0.012 Arg-tRNA(Arg) + 0.029 Ser-tRNA(Ser) + 0.024 Thr-tRNA(Thr) + 0.033 Val-tRNA(Val) + 0.004 Trp-tRNA(Trp) + 0.02 Tyr-tRNA(Tyr) + 0.001 pyridoxal 5'-phosphate + 0.444 ATP → 0.039 tRNA(Ala) + 0.888 GDP + 1.332 phosphate + 1.776 H+ + 0.001 tRNA(Cys) + 0.021 tRNA(Asp) + 0.027 tRNA(Glu) + 0.026 tRNA(Phe) + 0.042 tRNA(Gly) + 0.016 tRNA(His) + 0.024 tRNA(Ile) + 0.027 tRNA(Lys) + 0.035 tRNA(Leu) + 0.002 tRNA(Met) + 0.022 tRNA(Asn) + 0.022 tRNA(Pro) + 0.018 tRNA(Gln) + 0.012 tRNA(Arg) + 0.029 tRNA(Ser) + 0.024 tRNA(Thr) + 0.033 tRNA(Val) + 0.004 tRNA(Trp) + 0.02 tRNA(Tyr) + 0.444 capacity pm_translation + 0.444 ADP + 0.0222 capacity pm_folding + macromolecule YLR303W (P06106) | cytoplasm | - | - | -
V_EC_AHSERL: AHSERL_enzyme concentration (µmol) | 4 macromolecule YLR303W (P06106) [cytoplasm] + 26.136 fwd efficiency AHSERL_enzyme [cytoplasm] → 1.776 compartment density for c [cytoplasm] + 1.776 compartment density for cell [cell] | several | - | MET17 | -
V_EC_AHSERL2: AHSERL2_enzyme concentration (µmol) | 4 macromolecule YLR303W (P06106) [cytoplasm] + 0.812329 fwd efficiency AHSERL2_enzyme [cytoplasm] → 1.776 compartment density for c [cytoplasm] + 1.776 compartment density for cell [cell] | several | - | MET17 | -
V_EC_CYSS: CYSS_enzyme concentration (µmol) | 4 macromolecule YLR303W (P06106) [cytoplasm] + 54.432 fwd efficiency CYSS_enzyme [cytoplasm] → 1.776 compartment density for c [cytoplasm] + 1.776 compartment density for cell [cell] | several | - | MET17 | -
PROD_YLR304C: production reaction for YLR304C (µmol) | 0.067 Ala-tRNA(Ala) [cytoplasm] + 1.556 GTP [cytoplasm] + 3.112 H2O [cytoplasm] + 0.007 Cys-tRNA(Cys) [cytoplasm] + 0.057 Asp-tRNA(Asp) [cytoplasm] + 0.037 Glu-tRNA(Glu) [cytoplasm] + 0.028 Phe-tRNA(Phe) [cytoplasm] + 0.07 Gly-tRNA(Gly) [cytoplasm] + 0.017 His-tRNA(His) [cytoplasm] + 0.052 Ile-tRNA(Ile) [cytoplasm] + 0.064 Lys-tRNA(Lys) [cytoplasm] + 0.061 Leu-tRNA(Leu) [cytoplasm] + 0.016 Met-tRNA(Met) [cytoplasm] + 0.042 Asn-tRNA(Asn) [cytoplasm] + 0.042 Pro-tRNA(Pro) [cytoplasm] + 0.022 Gln-tRNA(Gln) [cytoplasm] + 0.033 Arg-tRNA(Arg) [cytoplasm] + 0.037 Ser-tRNA(Ser) [cytoplasm] + 0.047 Thr-tRNA(Thr) [cytoplasm] + 0.046 Val-tRNA(Val) [cytoplasm] + 0.01 Trp-tRNA(Trp) [cytoplasm] + 0.023 Tyr-tRNA(Tyr) [cytoplasm] + 0.001 [2Fe-2S] iron-sulfur cluster [cytoplasm] + 1.556 ATP [cytoplasm] + 0.778 ATP [mitochondrion] + 0.778 H2O [mitochondrion] → 0.067 tRNA(Ala) [cytoplasm] + 1.556 GDP [cytoplasm] + 3.112 phosphate [cytoplasm] + 3.89 H+ [cytoplasm] + 0.007 tRNA(Cys) [cytoplasm] + 0.057 tRNA(Asp) [cytoplasm] + 0.037 tRNA(Glu) [cytoplasm] + 0.028 tRNA(Phe) [cytoplasm] + 0.07 tRNA(Gly) [cytoplasm] + 0.017 tRNA(His) [cytoplasm] + 0.052 tRNA(Ile) [cytoplasm] + 0.064 tRNA(Lys) [cytoplasm] + 0.061 tRNA(Leu) [cytoplasm] + 0.016 tRNA(Met) [cytoplasm] + 0.042 tRNA(Asn) [cytoplasm] + 0.042 tRNA(Pro) [cytoplasm] + 0.022 tRNA(Gln) [cytoplasm] + 0.033 tRNA(Arg) [cytoplasm] + 0.037 tRNA(Ser) [cytoplasm] + 0.047 tRNA(Thr) [cytoplasm] + 0.046 tRNA(Val) [cytoplasm] + 0.01 tRNA(Trp) [cytoplasm] + 0.023 tRNA(Tyr) [cytoplasm] + 0.778 capacity pm_translation [cytoplasm] + 1.556 ADP [cytoplasm] + 0.0389 capacity pm_folding [cytoplasm] + 0.0389 capacity pm_tom_translocation [cytoplasm] + 0.778 ADP [mitochondrion] + 0.778 phosphate [mitochondrion] + 0.778 H+ [mitochondrion] + 0.0389 capacity pm_tim23_translocation [cytoplasm] + macromolecule YLR304C (P19414) [mitochondrion] | several | - | - | -
V_EC_ACN_b_m: ACN_b_m_enzyme concentration (µmol) | macromolecule YLR304C (P19414) [mitochondrion] + 103.59 fwd efficiency ACN_b_m_enzyme [cytoplasm] + 18.6461 rev efficiency ACN_b_m_enzyme [cytoplasm] → 0.778 compartment density for m [mitochondrion] + 0.778 compartment density for cell [cell] | several | - | ACO1 | -
V_EC_ACONTa: ACONTa_enzyme concentration (µmol) | macromolecule YLR304C (P19414) [mitochondrion] + 26.532 fwd efficiency ACONTa_enzyme [cytoplasm] + 26.532 rev efficiency ACONTa_enzyme [cytoplasm] → 0.778 compartment density for m [mitochondrion] + 0.778 compartment density for cell [cell] | several | - | ACO1 | -
V_EC_ACN_a_m: ACN_a_m_enzyme concentration (µmol) | macromolecule YLR304C (P19414) [mitochondrion] + 103.59 fwd efficiency ACN_a_m_enzyme [cytoplasm] + 18.6461 rev efficiency ACN_a_m_enzyme [cytoplasm] → 0.778 compartment density for m [mitochondrion] + 0.778 compartment density for cell [cell] | several | - | ACO1 | -
V_EC_ACONTb: ACONTb_enzyme concentration (µmol) | macromolecule YLR304C (P19414) [mitochondrion] + 29.934 fwd efficiency ACONTb_enzyme [cytoplasm] + 29.934 rev efficiency ACONTb_enzyme [cytoplasm] → 0.778 compartment density for m [mitochondrion] + 0.778 compartment density for cell [cell] | several | - | ACO1 | -
PROD_YLR305C: production reaction for YLR305C (µmol) | 0.121 Ala-tRNA(Ala) [cytoplasm] + 3.8 GTP [cytoplasm] + 13.3 H2O [cytoplasm] + 0.028 Cys-tRNA(Cys) [cytoplasm] + 0.099 Asp-tRNA(Asp) [cytoplasm] + 0.104 Glu-tRNA(Glu) [cytoplasm] + 0.107 Phe-tRNA(Phe) [cytoplasm] + 0.08 Gly-tRNA(Gly) [cytoplasm] + 0.044 His-tRNA(His) [cytoplasm] + 0.147 Ile-tRNA(Ile) [cytoplasm] + 0.127 Lys-tRNA(Lys) [cytoplasm] + 0.227 Leu-tRNA(Leu) [cytoplasm] + 0.035 Met-tRNA(Met) [cytoplasm] + 0.09 Asn-tRNA(Asn) [cytoplasm] + 0.071 Pro-tRNA(Pro) [cytoplasm] + 0.066 Gln-tRNA(Gln) [cytoplasm] + 0.075 Arg-tRNA(Arg) [cytoplasm] + 0.177 Ser-tRNA(Ser) [cytoplasm] + 0.123 Thr-tRNA(Thr) [cytoplasm] + 0.094 Val-tRNA(Val) [cytoplasm] + 0.016 Trp-tRNA(Trp) [cytoplasm] + 0.069 Tyr-tRNA(Tyr) [cytoplasm] + 9.5 ATP [cytoplasm] + 0.001 GPI anchored protein (1 short and 1 long chain FAs) [endoplasmic reticulum] + 0.002 protein N-glycosylated [cell envelope] → 0.121 tRNA(Ala) [cytoplasm] + 3.8 GDP [cytoplasm] + 13.3 phosphate [cytoplasm] + 15.2 H+ [cytoplasm] + 0.028 tRNA(Cys) [cytoplasm] + 0.099 tRNA(Asp) [cytoplasm] + 0.104 tRNA(Glu) [cytoplasm] + 0.107 tRNA(Phe) [cytoplasm] + 0.08 tRNA(Gly) [cytoplasm] + 0.044 tRNA(His) [cytoplasm] + 0.147 tRNA(Ile) [cytoplasm] + 0.127 tRNA(Lys) [cytoplasm] + 0.227 tRNA(Leu) [cytoplasm] + 0.035 tRNA(Met) [cytoplasm] + 0.09 tRNA(Asn) [cytoplasm] + 0.071 tRNA(Pro) [cytoplasm] + 0.066 tRNA(Gln) [cytoplasm] + 0.075 tRNA(Arg) [cytoplasm] + 0.177 tRNA(Ser) [cytoplasm] + 0.123 tRNA(Thr) [cytoplasm] + 0.094 tRNA(Val) [cytoplasm] + 0.016 tRNA(Trp) [cytoplasm] + 0.069 tRNA(Tyr) [cytoplasm] + 1.9 capacity pm_translation [cytoplasm] + 9.5 ADP [cytoplasm] + 0.095 capacity pm_folding [cytoplasm] + 0.003 protein [endoplasmic reticulum] + 1.9 capacity pm_secretion [cytoplasm] + macromolecule YLR305C (P37297) [cell envelope] | several | - | - | -
PROD_YLR307W: production reaction for YLR307W (µmol) | 0.015 Ala-tRNA(Ala) [cytoplasm] + 0.602 GTP [cytoplasm] + 2.107 H2O [cytoplasm] + 0.007 Cys-tRNA(Cys) [cytoplasm] + 0.023 Asp-tRNA(Asp) [cytoplasm] + 0.021 Glu-tRNA(Glu) [cytoplasm] + 0.017 Phe-tRNA(Phe) [cytoplasm] + 0.017 Gly-tRNA(Gly) [cytoplasm] + 0.006 His-tRNA(His) [cytoplasm] + 0.026 Ile-tRNA(Ile) [cytoplasm] + 0.014 Lys-tRNA(Lys) [cytoplasm] + 0.027 Leu-tRNA(Leu) [cytoplasm] + 0.005 Met-tRNA(Met) [cytoplasm] + 0.014 Asn-tRNA(Asn) [cytoplasm] + 0.016 Pro-tRNA(Pro) [cytoplasm] + 0.011 Gln-tRNA(Gln) [cytoplasm] + 0.013 Arg-tRNA(Arg) [cytoplasm] + 0.012 Ser-tRNA(Ser) [cytoplasm] + 0.024 Thr-tRNA(Thr) [cytoplasm] + 0.014 Val-tRNA(Val) [cytoplasm] + 0.008 Trp-tRNA(Trp) [cytoplasm] + 0.011 Tyr-tRNA(Tyr) [cytoplasm] + 0.001 Mg(2+) [cytoplasm] + 1.505 ATP [cytoplasm] + 0.001 GPI anchored protein (1 short and 1 long chain FAs) [endoplasmic reticulum] + 0.002 protein N-glycosylated [cell envelope] → 0.015 tRNA(Ala) [cytoplasm] + 0.602 GDP [cytoplasm] + 2.107 phosphate [cytoplasm] + 2.408 H+ [cytoplasm] + 0.007 tRNA(Cys) [cytoplasm] + 0.023 tRNA(Asp) [cytoplasm] + 0.021 tRNA(Glu) [cytoplasm] + 0.017 tRNA(Phe) [cytoplasm] + 0.017 tRNA(Gly) [cytoplasm] + 0.006 tRNA(His) [cytoplasm] + 0.026 tRNA(Ile) [cytoplasm] + 0.014 tRNA(Lys) [cytoplasm] + 0.027 tRNA(Leu) [cytoplasm] + 0.005 tRNA(Met) [cytoplasm] + 0.014 tRNA(Asn) [cytoplasm] + 0.016 tRNA(Pro) [cytoplasm] + 0.011 tRNA(Gln) [cytoplasm] + 0.013 tRNA(Arg) [cytoplasm] + 0.012 tRNA(Ser) [cytoplasm] + 0.024 tRNA(Thr) [cytoplasm] + 0.014 tRNA(Val) [cytoplasm] + 0.008 tRNA(Trp) [cytoplasm] + 0.011 tRNA(Tyr) [cytoplasm] + 0.301 capacity pm_translation [cytoplasm] + 1.505 ADP [cytoplasm] + 0.01505 capacity pm_folding [cytoplasm] + 0.003 protein [endoplasmic reticulum] + 0.301 capacity pm_secretion [cytoplasm] + macromolecule YLR307W (Q06702) [cell envelope] | several | - | - | -
V_EC_r_0271_iso1: r_0271_iso1_enzyme concentration (µmol) | macromolecule YLR307W (Q06702) [cell envelope] + 45 fwd efficiency r_0271_iso1_enzyme [cytoplasm] → 0.301 compartment density for ce [cell envelope] + 0.301 compartment density for cell [cell] | several | - | CDA1 | -
PROD_YLR308W: production reaction for YLR308W (µmol) | 0.013 Ala-tRNA(Ala) [cytoplasm] + 0.624 GTP [cytoplasm] + 2.184 H2O [cytoplasm] + 0.008 Cys-tRNA(Cys) [cytoplasm] + 0.028 Asp-tRNA(Asp) [cytoplasm] + 0.014 Glu-tRNA(Glu) [cytoplasm] + 0.015 Phe-tRNA(Phe) [cytoplasm] + 0.016 Gly-tRNA(Gly) [cytoplasm] + 0.014 His-tRNA(His) [cytoplasm] + 0.026 Ile-tRNA(Ile) [cytoplasm] + 0.015 Lys-tRNA(Lys) [cytoplasm] + 0.028 Leu-tRNA(Leu) [cytoplasm] + 0.003 Met-tRNA(Met) [cytoplasm] + 0.016 Asn-tRNA(Asn) [cytoplasm] + 0.015 Pro-tRNA(Pro) [cytoplasm] + 0.017 Gln-tRNA(Gln) [cytoplasm] + 0.01 Arg-tRNA(Arg) [cytoplasm] + 0.022 Ser-tRNA(Ser) [cytoplasm] + 0.02 Thr-tRNA(Thr) [cytoplasm] + 0.015 Val-tRNA(Val) [cytoplasm] + 0.009 Trp-tRNA(Trp) [cytoplasm] + 0.008 Tyr-tRNA(Tyr) [cytoplasm] + 0.001 Mg(2+) [cytoplasm] + 1.56 ATP [cytoplasm] + 0.001 GPI anchored protein (1 short and 1 long chain FAs) [endoplasmic reticulum] + 0.002 protein N-glycosylated [cell envelope] → 0.013 tRNA(Ala) [cytoplasm] + 0.624 GDP [cytoplasm] + 2.184 phosphate [cytoplasm] + 2.496 H+ [cytoplasm] + 0.008 tRNA(Cys) [cytoplasm] + 0.028 tRNA(Asp) [cytoplasm] + 0.014 tRNA(Glu) [cytoplasm] + 0.015 tRNA(Phe) [cytoplasm] + 0.016 tRNA(Gly) [cytoplasm] + 0.014 tRNA(His) [cytoplasm] + 0.026 tRNA(Ile) [cytoplasm] + 0.015 tRNA(Lys) [cytoplasm] + 0.028 tRNA(Leu) [cytoplasm] + 0.003 tRNA(Met) [cytoplasm] + 0.016 tRNA(Asn) [cytoplasm] + 0.015 tRNA(Pro) [cytoplasm] + 0.017 tRNA(Gln) [cytoplasm] + 0.01 tRNA(Arg) [cytoplasm] + 0.022 tRNA(Ser) [cytoplasm] + 0.02 tRNA(Thr) [cytoplasm] + 0.015 tRNA(Val) [cytoplasm] + 0.009 tRNA(Trp) [cytoplasm] + 0.008 tRNA(Tyr) [cytoplasm] + 0.312 capacity pm_translation [cytoplasm] + 1.56 ADP [cytoplasm] + 0.0156 capacity pm_folding [cytoplasm] + 0.003 protein [endoplasmic reticulum] + 0.312 capacity pm_secretion [cytoplasm] + macromolecule YLR308W (Q06703) [cell envelope] | several | - | - | -
V_EC_r_0271_iso2: r_0271_iso2_enzyme concentration (µmol) | macromolecule YLR308W (Q06703) [cell envelope] + 45 fwd efficiency r_0271_iso2_enzyme [cytoplasm] → 0.312 compartment density for ce [cell envelope] + 0.312 compartment density for cell [cell] | several | - | CDA2 | -
PROD_YLR312W_A: production reaction for YLR312W-A (µmol) | 0.017 Ala-tRNA(Ala) [cytoplasm] + 0.506 GTP [cytoplasm] + 1.012 H2O [cytoplasm] + 0.006 Cys-tRNA(Cys) [cytoplasm] + 0.008 Asp-tRNA(Asp) [cytoplasm] + 0.014 Glu-tRNA(Glu) [cytoplasm] + 0.013 Phe-tRNA(Phe) [cytoplasm] + 0.014 Gly-tRNA(Gly) [cytoplasm] + 0.007 His-tRNA(His) [cytoplasm] + 0.016 Ile-tRNA(Ile) [cytoplasm] + 0.022 Lys-tRNA(Lys) [cytoplasm] + 0.032 Leu-tRNA(Leu) [cytoplasm] + 0.004 Met-tRNA(Met) [cytoplasm] + 0.022 Asn-tRNA(Asn) [cytoplasm] + 0.009 Pro-tRNA(Pro) [cytoplasm] + 0.009 Gln-tRNA(Gln) [cytoplasm] + 0.01 Arg-tRNA(Arg) [cytoplasm] + 0.023 Ser-tRNA(Ser) [cytoplasm] + 0.012 Thr-tRNA(Thr) [cytoplasm] + 0.01 Val-tRNA(Val) [cytoplasm] + 0.001 Trp-tRNA(Trp) [cytoplasm] + 0.004 Tyr-tRNA(Tyr) [cytoplasm] + 0.506 ATP [cytoplasm] + 0.253 ATP [mitochondrion] + 0.253 H2O [mitochondrion] → 0.017 tRNA(Ala) [cytoplasm] + 0.506 GDP [cytoplasm] + 1.012 phosphate [cytoplasm] + 1.265 H+ [cytoplasm] + 0.006 tRNA(Cys) [cytoplasm] + 0.008 tRNA(Asp) [cytoplasm] + 0.014 tRNA(Glu) [cytoplasm] + 0.013 tRNA(Phe) [cytoplasm] + 0.014 tRNA(Gly) [cytoplasm] + 0.007 tRNA(His) [cytoplasm] + 0.016 tRNA(Ile) [cytoplasm] + 0.022 tRNA(Lys) [cytoplasm] + 0.032 tRNA(Leu) [cytoplasm] + 0.004 tRNA(Met) [cytoplasm] + 0.022 tRNA(Asn) [cytoplasm] + 0.009 tRNA(Pro) [cytoplasm] + 0.009 tRNA(Gln) [cytoplasm] + 0.01 tRNA(Arg) [cytoplasm] + 0.023 tRNA(Ser) [cytoplasm] + 0.012 tRNA(Thr) [cytoplasm] + 0.01 tRNA(Val) [cytoplasm] + 0.001 tRNA(Trp) [cytoplasm] + 0.004 tRNA(Tyr) [cytoplasm] + 0.253 capacity pm_translation [cytoplasm] + 0.506 ADP [cytoplasm] + 0.01265 capacity pm_folding [cytoplasm] + 0.01265 capacity pm_tom_translocation [cytoplasm] + 0.253 ADP [mitochondrion] + 0.253 phosphate [mitochondrion] + 0.253 H+ [mitochondrion] + 0.01265 capacity pm_tim23_translocation [cytoplasm] + macromolecule YLR312W-A (P36523) [mitochondrion] | several | - | - | -
PROD_YLR325C: production reaction for YLR325C (µmol) | 0.006 Ala-tRNA(Ala) + 0.156 GTP + 0.234 H2O + 0.003 Asp-tRNA(Asp) + 0.002 Glu-tRNA(Glu) + 0.003 Phe-tRNA(Phe) + 0.003 Gly-tRNA(Gly) + 0.005 Ile-tRNA(Ile) + 0.013 Lys-tRNA(Lys) + 0.009 Leu-tRNA(Leu) + 0.001 Met-tRNA(Met) + 0.004 Asn-tRNA(Asn) + 0.003 Pro-tRNA(Pro) + 0.003 Gln-tRNA(Gln) + 0.006 Arg-tRNA(Arg) + 0.004 Ser-tRNA(Ser) + 0.007 Thr-tRNA(Thr) + 0.005 Val-tRNA(Val) + 0.001 Tyr-tRNA(Tyr) + 0.078 ATP → 0.006 tRNA(Ala) + 0.156 GDP + 0.234 phosphate + 0.312 H+ + 0.003 tRNA(Asp) + 0.002 tRNA(Glu) + 0.003 tRNA(Phe) + 0.003 tRNA(Gly) + 0.005 tRNA(Ile) + 0.013 tRNA(Lys) + 0.009 tRNA(Leu) + 0.001 tRNA(Met) + 0.004 tRNA(Asn) + 0.003 tRNA(Pro) + 0.003 tRNA(Gln) + 0.006 tRNA(Arg) + 0.004 tRNA(Ser) + 0.007 tRNA(Thr) + 0.005 tRNA(Val) + 0.001 tRNA(Tyr) + 0.078 capacity pm_translation + 0.078 ADP + 0.0039 capacity pm_folding + macromolecule YLR325C (P49167) | cytoplasm | - | - | -
PROD_YLR328W: production reaction for YLR328W (µmol) | 0.021 Ala-tRNA(Ala) + 0.802 GTP + 1.203 H2O + 0.004 Cys-tRNA(Cys) + 0.028 Asp-tRNA(Asp) + 0.028 Glu-tRNA(Glu) + 0.011 Phe-tRNA(Phe) + 0.019 Gly-tRNA(Gly) + 0.021 His-tRNA(His) + 0.03 Ile-tRNA(Ile) + 0.025 Lys-tRNA(Lys) + 0.034 Leu-tRNA(Leu) + 0.009 Met-tRNA(Met) + 0.014 Asn-tRNA(Asn) + 0.026 Pro-tRNA(Pro) + 0.015 Gln-tRNA(Gln) + 0.025 Arg-tRNA(Arg) + 0.033 Ser-tRNA(Ser) + 0.015 Thr-tRNA(Thr) + 0.024 Val-tRNA(Val) + 0.003 Trp-tRNA(Trp) + 0.016 Tyr-tRNA(Tyr) + 0.001 iron(2+) + 0.401 ATP → 0.021 tRNA(Ala) + 0.802 GDP + 1.203 phosphate + 1.604 H+ + 0.004 tRNA(Cys) + 0.028 tRNA(Asp) + 0.028 tRNA(Glu) + 0.011 tRNA(Phe) + 0.019 tRNA(Gly) + 0.021 tRNA(His) + 0.03 tRNA(Ile) + 0.025 tRNA(Lys) + 0.034 tRNA(Leu) + 0.009 tRNA(Met) + 0.014 tRNA(Asn) + 0.026 tRNA(Pro) + 0.015 tRNA(Gln) + 0.025 tRNA(Arg) + 0.033 tRNA(Ser) + 0.015 tRNA(Thr) + 0.024 tRNA(Val) + 0.003 tRNA(Trp) + 0.016 tRNA(Tyr) + 0.401 capacity pm_translation + 0.401 ADP + 0.02005 capacity pm_folding + macromolecule YLR328W (Q06178) | cytoplasm | - | - | -
V_EC_NMNAT_iso2: NMNAT_iso2_enzyme concentration (µmol) | 4 macromolecule YLR328W (Q06178) [cytoplasm] + 10.944 fwd efficiency NMNAT_iso2_enzyme [cytoplasm] → 1.604 compartment density for c [cytoplasm] + 1.604 compartment density for cell [cell] | several | - | NMA1 | -
V_EC_NNATr_iso2: NNATr_iso2_enzyme concentration (µmol) | 4 macromolecule YLR328W (Q06178) [cytoplasm] + 63.869 fwd efficiency NNATr_iso2_enzyme [cytoplasm] → 1.604 compartment density for c [cytoplasm] + 1.604 compartment density for cell [cell] | several | - | NMA1 | -
V_EC_NMNATn_iso2: NMNATn_iso2_enzyme concentration (µmol) | 4 macromolecule YLR328W (Q06178) [cytoplasm] + 10.944 fwd efficiency NMNATn_iso2_enzyme [cytoplasm] → 1.604 compartment density for c [cytoplasm] + 1.604 compartment density for cell [cell] | several | - | NMA1 | -
PROD_YLR340W: production reaction for YLR340W (µmol) | 0.036 Ala-tRNA(Ala) + 0.624 GTP + 0.936 H2O + 0.017 Asp-tRNA(Asp) + 0.027 Glu-tRNA(Glu) + 0.015 Phe-tRNA(Phe) + 0.022 Gly-tRNA(Gly) + 0.004 His-tRNA(His) + 0.018 Ile-tRNA(Ile) + 0.015 Lys-tRNA(Lys) + 0.025 Leu-tRNA(Leu) + 0.006 Met-tRNA(Met) + 0.014 Asn-tRNA(Asn) + 0.015 Pro-tRNA(Pro) + 0.006 Gln-tRNA(Gln) + 0.013 Arg-tRNA(Arg) + 0.022 Ser-tRNA(Ser) + 0.014 Thr-tRNA(Thr) + 0.033 Val-tRNA(Val) + 0.001 Trp-tRNA(Trp) + 0.009 Tyr-tRNA(Tyr) + 0.312 ATP → 0.036 tRNA(Ala) + 0.624 GDP + 0.936 phosphate + 1.248 H+ + 0.017 tRNA(Asp) + 0.027 tRNA(Glu) + 0.015 tRNA(Phe) + 0.022 tRNA(Gly) + 0.004 tRNA(His) + 0.018 tRNA(Ile) + 0.015 tRNA(Lys) + 0.025 tRNA(Leu) + 0.006 tRNA(Met) + 0.014 tRNA(Asn) + 0.015 tRNA(Pro) + 0.006 tRNA(Gln) + 0.013 tRNA(Arg) + 0.022 tRNA(Ser) + 0.014 tRNA(Thr) + 0.033 tRNA(Val) + 0.001 tRNA(Trp) + 0.009 tRNA(Tyr) + 0.312 capacity pm_translation + 0.312 ADP + 0.0156 capacity pm_folding + macromolecule YLR340W (P05317) | cytoplasm | - | - | -
PROD_YLR342W: production reaction for YLR342W (µmol) | 0.138 Ala-tRNA(Ala) [cytoplasm] + 3.752 GTP [cytoplasm] + 13.132 H2O [cytoplasm] + 0.033 Cys-tRNA(Cys) [cytoplasm] + 0.089 Asp-tRNA(Asp) [cytoplasm] + 0.1 Glu-tRNA(Glu) [cytoplasm] + 0.115 Phe-tRNA(Phe) [cytoplasm] + 0.118 Gly-tRNA(Gly) [cytoplasm] + 0.043 His-tRNA(His) [cytoplasm] + 0.134 Ile-tRNA(Ile) [cytoplasm] + 0.082 Lys-tRNA(Lys) [cytoplasm] + 0.175 Leu-tRNA(Leu) [cytoplasm] + 0.055 Met-tRNA(Met) [cytoplasm] + 0.077 Asn-tRNA(Asn) [cytoplasm] + 0.086 Pro-tRNA(Pro) [cytoplasm] + 0.08 Gln-tRNA(Gln) [cytoplasm] + 0.102 Arg-tRNA(Arg) [cytoplasm] + 0.114 Ser-tRNA(Ser) [cytoplasm] + 0.102 Thr-tRNA(Thr) [cytoplasm] + 0.097 Val-tRNA(Val) [cytoplasm] + 0.037 Trp-tRNA(Trp) [cytoplasm] + 0.099 Tyr-tRNA(Tyr) [cytoplasm] + 9.38 ATP [cytoplasm] + 0.001 GPI anchored protein (1 short and 1 long chain FAs) [endoplasmic reticulum] + 0.002 protein N-glycosylated [cell envelope] → 0.138 tRNA(Ala) [cytoplasm] + 3.752 GDP [cytoplasm] + 13.132 phosphate [cytoplasm] + 15.008 H+ [cytoplasm] + 0.033 tRNA(Cys) [cytoplasm] + 0.089 tRNA(Asp) [cytoplasm] + 0.1 tRNA(Glu) [cytoplasm] + 0.115 tRNA(Phe) [cytoplasm] + 0.118 tRNA(Gly) [cytoplasm] + 0.043 tRNA(His) [cytoplasm] + 0.134 tRNA(Ile) [cytoplasm] + 0.082 tRNA(Lys) [cytoplasm] + 0.175 tRNA(Leu) [cytoplasm] + 0.055 tRNA(Met) [cytoplasm] + 0.077 tRNA(Asn) [cytoplasm] + 0.086 tRNA(Pro) [cytoplasm] + 0.08 tRNA(Gln) [cytoplasm] + 0.102 tRNA(Arg) [cytoplasm] + 0.114 tRNA(Ser) [cytoplasm] + 0.102 tRNA(Thr) [cytoplasm] + 0.097 tRNA(Val) [cytoplasm] + 0.037 tRNA(Trp) [cytoplasm] + 0.099 tRNA(Tyr) [cytoplasm] + 1.876 capacity pm_translation [cytoplasm] + 9.38 ADP [cytoplasm] + 0.0938 capacity pm_folding [cytoplasm] + 0.003 protein [endoplasmic reticulum] + 1.876 capacity pm_secretion [cytoplasm] + macromolecule YLR342W (P38631) [cell envelope] | several | - | - | -
V_EC_13GS_iso2: 13GS_iso2_enzyme concentration (µmol) | macromolecule YLR342W (P38631) [cell envelope] + macromolecule YPR165W (P06780) [cell envelope] + 134.613 fwd efficiency 13GS_iso2_enzyme [cytoplasm] → 2.085 compartment density for ce [cell envelope] + 2.085 compartment density for cell [cell] | several | - | FKS1 and RHO1 | -
PROD_YLR344W: production reaction for YLR344W (µmol) | 0.01 Ala-tRNA(Ala) + 0.254 GTP + 0.381 H2O + 0.007 Asp-tRNA(Asp) + 0.005 Glu-tRNA(Glu) + 0.002 Phe-tRNA(Phe) + 0.007 Gly-tRNA(Gly) + 0.002 His-tRNA(His) + 0.006 Ile-tRNA(Ile) + 0.018 Lys-tRNA(Lys) + 0.014 Leu-tRNA(Leu) + 0.001 Met-tRNA(Met) + 0.002 Asn-tRNA(Asn) + 0.005 Pro-tRNA(Pro) + 0.006 Gln-tRNA(Gln) + 0.012 Arg-tRNA(Arg) + 0.012 Ser-tRNA(Ser) + 0.003 Thr-tRNA(Thr) + 0.012 Val-tRNA(Val) + 0.003 Tyr-tRNA(Tyr) + 0.127 ATP → 0.01 tRNA(Ala) + 0.254 GDP + 0.381 phosphate + 0.508 H+ + 0.007 tRNA(Asp) + 0.005 tRNA(Glu) + 0.002 tRNA(Phe) + 0.007 tRNA(Gly) + 0.002 tRNA(His) + 0.006 tRNA(Ile) + 0.018 tRNA(Lys) + 0.014 tRNA(Leu) + 0.001 tRNA(Met) + 0.002 tRNA(Asn) + 0.005 tRNA(Pro) + 0.006 tRNA(Gln) + 0.012 tRNA(Arg) + 0.012 tRNA(Ser) + 0.003 tRNA(Thr) + 0.012 tRNA(Val) + 0.003 tRNA(Tyr) + 0.127 capacity pm_translation + 0.127 ADP + 0.00635 capacity pm_folding + macromolecule YLR344W (P05743) | cytoplasm | - | - | -
PROD_YLR345W: production reaction for YLR345W (µmol) | 0.022 Ala-tRNA(Ala) + 1.018 GTP + 1.527 H2O + 0.006 Cys-tRNA(Cys) + 0.032 Asp-tRNA(Asp) + 0.038 Glu-tRNA(Glu) + 0.021 Phe-tRNA(Phe) + 0.024 Gly-tRNA(Gly) + 0.014 His-tRNA(His) + 0.035 Ile-tRNA(Ile) + 0.035 Lys-tRNA(Lys) + 0.055 Leu-tRNA(Leu) + 0.014 Met-tRNA(Met) + 0.029 Asn-tRNA(Asn) + 0.017 Pro-tRNA(Pro) + 0.016 Gln-tRNA(Gln) + 0.027 Arg-tRNA(Arg) + 0.039 Ser-tRNA(Ser) + 0.027 Thr-tRNA(Thr) + 0.034 Val-tRNA(Val) + 0.003 Trp-tRNA(Trp) + 0.021 Tyr-tRNA(Tyr) + 0.509 ATP → 0.022 tRNA(Ala) + 1.018 GDP + 1.527 phosphate + 2.036 H+ + 0.006 tRNA(Cys) + 0.032 tRNA(Asp) + 0.038 tRNA(Glu) + 0.021 tRNA(Phe) + 0.024 tRNA(Gly) + 0.014 tRNA(His) + 0.035 tRNA(Ile) + 0.035 tRNA(Lys) + 0.055 tRNA(Leu) + 0.014 tRNA(Met) + 0.029 tRNA(Asn) + 0.017 tRNA(Pro) + 0.016 tRNA(Gln) + 0.027 tRNA(Arg) + 0.039 tRNA(Ser) + 0.027 tRNA(Thr) + 0.034 tRNA(Val) + 0.003 tRNA(Trp) + 0.021 tRNA(Tyr) + 0.509 capacity pm_translation + 0.509 ADP + 0.02545 capacity pm_folding + macromolecule YLR345W (Q06137) | cytoplasm | - | - | -
V_EC_FBP26_iso2: FBP26_iso2_enzyme concentration (µmol) | macromolecule YLR345W (Q06137) [cytoplasm] + 5.49 fwd efficiency FBP26_iso2_enzyme [cytoplasm] → 0.509 compartment density for c [cytoplasm] + 0.509 compartment density for cell [cell] | several | - | YLR345W | -
V_EC_PFK26_1: PFK26_1_enzyme concentration (µmol) | macromolecule YLR345W (Q06137) [cytoplasm] + 12.42 fwd efficiency PFK26_1_enzyme [cytoplasm] → 0.509 compartment density for c [cytoplasm] + 0.509 compartment density for cell [cell] | several | - | YLR345W | -
PROD_YLR348C: production reaction for YLR348C (µmol) | 0.03 Ala-tRNA(Ala) [cytoplasm] + 0.596 GTP [cytoplasm] + 1.192 H2O [cytoplasm] + 0.003 Cys-tRNA(Cys) [cytoplasm] + 0.012 Asp-tRNA(Asp) [cytoplasm] + 0.01 Glu-tRNA(Glu) [cytoplasm] + 0.014 Phe-tRNA(Phe) [cytoplasm] + 0.024 Gly-tRNA(Gly) [cytoplasm] + 0.004 His-tRNA(His) [cytoplasm] + 0.013 Ile-tRNA(Ile) [cytoplasm] + 0.021 Lys-tRNA(Lys) [cytoplasm] + 0.031 Leu-tRNA(Leu) [cytoplasm] + 0.014 Met-tRNA(Met) [cytoplasm] + 0.014 Asn-tRNA(Asn) [cytoplasm] + 0.014 Pro-tRNA(Pro) [cytoplasm] + 0.007 Gln-tRNA(Gln) [cytoplasm] + 0.015 Arg-tRNA(Arg) [cytoplasm] + 0.015 Ser-tRNA(Ser) [cytoplasm] + 0.02 Thr-tRNA(Thr) [cytoplasm] + 0.02 Val-tRNA(Val) [cytoplasm] + 0.004 Trp-tRNA(Trp) [cytoplasm] + 0.013 Tyr-tRNA(Tyr) [cytoplasm] + 0.596 ATP [cytoplasm] + 0.298 ATP [mitochondrion] + 0.298 H2O [mitochondrion] → 0.03 tRNA(Ala) [cytoplasm] + 0.596 GDP [cytoplasm] + 1.192 phosphate [cytoplasm] + 1.49 H+ [cytoplasm] + 0.003 tRNA(Cys) [cytoplasm] + 0.012 tRNA(Asp) [cytoplasm] + 0.01 tRNA(Glu) [cytoplasm] + 0.014 tRNA(Phe) [cytoplasm] + 0.024 tRNA(Gly) [cytoplasm] + 0.004 tRNA(His) [cytoplasm] + 0.013 tRNA(Ile) [cytoplasm] + 0.021 tRNA(Lys) [cytoplasm] + 0.031 tRNA(Leu) [cytoplasm] + 0.014 tRNA(Met) [cytoplasm] + 0.014 tRNA(Asn) [cytoplasm] + 0.014 tRNA(Pro) [cytoplasm] + 0.007 tRNA(Gln) [cytoplasm] + 0.015 tRNA(Arg) [cytoplasm] + 0.015 tRNA(Ser) [cytoplasm] + 0.02 tRNA(Thr) [cytoplasm] + 0.02 tRNA(Val) [cytoplasm] + 0.004 tRNA(Trp) [cytoplasm] + 0.013 tRNA(Tyr) [cytoplasm] + 0.298 capacity pm_translation [cytoplasm] + 0.596 ADP [cytoplasm] + 0.0149 capacity pm_folding [cytoplasm] + 0.0149 capacity pm_tom_translocation [cytoplasm] + 0.298 ADP [mitochondrion] + 0.298 phosphate [mitochondrion] + 0.298 H+ [mitochondrion] + 0.0149 capacity pm_tim22_translocation [cytoplasm] + macromolecule YLR348C (Q06143) [mitochondrial membrane] | several | - | - | -
V_EC_SUCCtm: SUCCtm_enzyme concentration (µmol) | macromolecule YLR348C (Q06143) [mitochondrial membrane] + 45 fwd efficiency SUCCtm_enzyme [cytoplasm] → 0.298 compartment density for mm [mitochondrial membrane] + 0.298 compartment density for cell [cell] | several | - | DIC1 | -
V_EC_MALtm: MALtm_enzyme concentration (µmol) | macromolecule YLR348C (Q06143) [mitochondrial membrane] + 45 fwd efficiency MALtm_enzyme [cytoplasm] → 0.298 compartment density for mm [mitochondrial membrane] + 0.298 compartment density for cell [cell] | several | - | DIC1 | -
PROD_YLR351C: production reaction for YLR351C (µmol) | 0.021 Ala-tRNA(Ala) + 0.582 GTP + 0.873 H2O + 0.003 Cys-tRNA(Cys) + 0.016 Asp-tRNA(Asp) + 0.018 Glu-tRNA(Glu) + 0.014 Phe-tRNA(Phe) + 0.015 Gly-tRNA(Gly) + 0.008 His-tRNA(His) + 0.021 Ile-tRNA(Ile) + 0.021 Lys-tRNA(Lys) + 0.022 Leu-tRNA(Leu) + 0.007 Met-tRNA(Met) + 0.012 Asn-tRNA(Asn) + 0.017 Pro-tRNA(Pro) + 0.01 Gln-tRNA(Gln) + 0.013 Arg-tRNA(Arg) + 0.026 Ser-tRNA(Ser) + 0.014 Thr-tRNA(Thr) + 0.021 Val-tRNA(Val) + 0.001 Trp-tRNA(Trp) + 0.011 Tyr-tRNA(Tyr) + 0.291 ATP → 0.021 tRNA(Ala) + 0.582 GDP + 0.873 phosphate + 1.164 H+ + 0.003 tRNA(Cys) + 0.016 tRNA(Asp) + 0.018 tRNA(Glu) + 0.014 tRNA(Phe) + 0.015 tRNA(Gly) + 0.008 tRNA(His) + 0.021 tRNA(Ile) + 0.021 tRNA(Lys) + 0.022 tRNA(Leu) + 0.007 tRNA(Met) + 0.012 tRNA(Asn) + 0.017 tRNA(Pro) + 0.01 tRNA(Gln) + 0.013 tRNA(Arg) + 0.026 tRNA(Ser) + 0.014 tRNA(Thr) + 0.021 tRNA(Val) + 0.001 tRNA(Trp) + 0.011 tRNA(Tyr) + 0.291 capacity pm_translation + 0.291 ADP + 0.01455 capacity pm_folding + macromolecule YLR351C (P49954) | cytoplasm | - | - | -
V_EC_r0085: r0085_enzyme concentration (µmol) | macromolecule YLR351C (P49954) [cytoplasm] + 27.99 fwd efficiency r0085_enzyme [cytoplasm] + 27.99 rev efficiency r0085_enzyme [cytoplasm] → 0.291 compartment density for c [cytoplasm] + 0.291 compartment density for cell [cell] | several | - | NIT3 | -
PROD_YLR354C: production reaction for YLR354C (µmol) | 0.031 Ala-tRNA(Ala) + 0.67 GTP + 1.005 H2O + 0.002 Cys-tRNA(Cys) + 0.021 Asp-tRNA(Asp) + 0.027 Glu-tRNA(Glu) + 0.014 Phe-tRNA(Phe) + 0.019 Gly-tRNA(Gly) + 0.003 His-tRNA(His) + 0.024 Ile-tRNA(Ile) + 0.036 Lys-tRNA(Lys) + 0.027 Leu-tRNA(Leu) + 0.004 Met-tRNA(Met) + 0.009 Asn-tRNA(Asn) + 0.011 Pro-tRNA(Pro) + 0.012 Gln-tRNA(Gln) + 0.01 Arg-tRNA(Arg) + 0.025 Ser-tRNA(Ser) + 0.021 Thr-tRNA(Thr) + 0.026 Val-tRNA(Val) + 0.002 Trp-tRNA(Trp) + 0.011 Tyr-tRNA(Tyr) + 0.335 ATP → 0.031 tRNA(Ala) + 0.67 GDP + 1.005 phosphate + 1.34 H+ + 0.002 tRNA(Cys) + 0.021 tRNA(Asp) + 0.027 tRNA(Glu) + 0.014 tRNA(Phe) + 0.019 tRNA(Gly) + 0.003 tRNA(His) + 0.024 tRNA(Ile) + 0.036 tRNA(Lys) + 0.027 tRNA(Leu) + 0.004 tRNA(Met) + 0.009 tRNA(Asn) + 0.011 tRNA(Pro) + 0.012 tRNA(Gln) + 0.01 tRNA(Arg) + 0.025 tRNA(Ser) + 0.021 tRNA(Thr) + 0.026 tRNA(Val) + 0.002 tRNA(Trp) + 0.011 tRNA(Tyr) + 0.335 capacity pm_translation + 0.335 ADP + 0.01675 capacity pm_folding + macromolecule YLR354C (P15019) | cytoplasm | - | - | -
V_EC_TALA_iso2: TALA_iso2_enzyme concentration (µmol) | macromolecule YLR354C (P15019) [cytoplasm] + 12.3078 fwd efficiency TALA_iso2_enzyme [cytoplasm] + 1.84617 rev efficiency TALA_iso2_enzyme [cytoplasm] → 0.335 compartment density for c [cytoplasm] + 0.335 compartment density for cell [cell] | several | - | TAL1 | -
PROD_YLR355C: production reaction for YLR355C (µmol) | 0.033 Ala-tRNA(Ala) [cytoplasm] + 0.79 GTP [cytoplasm] + 1.58 H2O [cytoplasm] + 0.003 Cys-tRNA(Cys) [cytoplasm] + 0.02 Asp-tRNA(Asp) [cytoplasm] + 0.026 Glu-tRNA(Glu) [cytoplasm] + 0.016 Phe-tRNA(Phe) [cytoplasm] + 0.034 Gly-tRNA(Gly) [cytoplasm] + 0.005 His-tRNA(His) [cytoplasm] + 0.018 Ile-tRNA(Ile) [cytoplasm] + 0.028 Lys-tRNA(Lys) [cytoplasm] + 0.034 Leu-tRNA(Leu) [cytoplasm] + 0.008 Met-tRNA(Met) [cytoplasm] + 0.018 Asn-tRNA(Asn) [cytoplasm] + 0.016 Pro-tRNA(Pro) [cytoplasm] + 0.012 Gln-tRNA(Gln) [cytoplasm] + 0.026 Arg-tRNA(Arg) [cytoplasm] + 0.022 Ser-tRNA(Ser) [cytoplasm] + 0.026 Thr-tRNA(Thr) [cytoplasm] + 0.024 Val-tRNA(Val) [cytoplasm] + 0.007 Trp-tRNA(Trp) [cytoplasm] + 0.019 Tyr-tRNA(Tyr) [cytoplasm] + 0.002 Mg(2+) [cytoplasm] + 0.79 ATP [cytoplasm] + 0.395 ATP [mitochondrion] + 0.395 H2O [mitochondrion] → 0.033 tRNA(Ala) [cytoplasm] + 0.79 GDP [cytoplasm] + 1.58 phosphate [cytoplasm] + 1.975 H+ [cytoplasm] + 0.003 tRNA(Cys) [cytoplasm] + 0.02 tRNA(Asp) [cytoplasm] + 0.026 tRNA(Glu) [cytoplasm] + 0.016 tRNA(Phe) [cytoplasm] + 0.034 tRNA(Gly) [cytoplasm] + 0.005 tRNA(His) [cytoplasm] + 0.018 tRNA(Ile) [cytoplasm] + 0.028 tRNA(Lys) [cytoplasm] + 0.034 tRNA(Leu) [cytoplasm] + 0.008 tRNA(Met) [cytoplasm] + 0.018 tRNA(Asn) [cytoplasm] + 0.016 tRNA(Pro) [cytoplasm] + 0.012 tRNA(Gln) [cytoplasm] + 0.026 tRNA(Arg) [cytoplasm] + 0.022 tRNA(Ser) [cytoplasm] + 0.026 tRNA(Thr) [cytoplasm] + 0.024 tRNA(Val) [cytoplasm] + 0.007 tRNA(Trp) [cytoplasm] + 0.019 tRNA(Tyr) [cytoplasm] + 0.395 capacity pm_translation [cytoplasm] + 0.79 ADP [cytoplasm] + 0.01975 capacity pm_folding [cytoplasm] + 0.01975 capacity pm_tom_translocation [cytoplasm] + 0.395 ADP [mitochondrion] + 0.395 phosphate [mitochondrion] + 0.395 H+ [mitochondrion] + 0.01975 capacity pm_tim23_translocation [cytoplasm] + macromolecule YLR355C (P06168) [mitochondrion] | several | - | - | -
V_EC_KARA2im: KARA2im_enzyme concentration (µmol) | macromolecule YLR355C (P06168) [mitochondrion] + 7.9678 fwd efficiency KARA2im_enzyme [cytoplasm] → 0.395 compartment density for m [mitochondrion] + 0.395 compartment density for cell [cell] | several | - | ILV5 | -
V_EC_KARA1im: KARA1im_enzyme concentration (µmol) | macromolecule YLR355C (P06168) [mitochondrion] + 7.9678 fwd efficiency KARA1im_enzyme [cytoplasm] → 0.395 compartment density for m [mitochondrion] + 0.395 compartment density for cell [cell] | several | - | ILV5 | -
PROD_YLR359W: production reaction for YLR359W (µmol) | 0.046 Ala-tRNA(Ala) + 0.964 GTP + 1.446 H2O + 0.004 Cys-tRNA(Cys) + 0.028 Asp-tRNA(Asp) + 0.037 Glu-tRNA(Glu) + 0.022 Phe-tRNA(Phe) + 0.02 Gly-tRNA(Gly) + 0.012 His-tRNA(His) + 0.03 Ile-tRNA(Ile) + 0.027 Lys-tRNA(Lys) + 0.05 Leu-tRNA(Leu) + 0.011 Met-tRNA(Met) + 0.019 Asn-tRNA(Asn) + 0.017 Pro-tRNA(Pro) + 0.018 Gln-tRNA(Gln) + 0.031 Arg-tRNA(Arg) + 0.029 Ser-tRNA(Ser) + 0.029 Thr-tRNA(Thr) + 0.035 Val-tRNA(Val) + 0.007 Trp-tRNA(Trp) + 0.01 Tyr-tRNA(Tyr) + 0.482 ATP → 0.046 tRNA(Ala) + 0.964 GDP + 1.446 phosphate + 1.928 H+ + 0.004 tRNA(Cys) + 0.028 tRNA(Asp) + 0.037 tRNA(Glu) + 0.022 tRNA(Phe) + 0.02 tRNA(Gly) + 0.012 tRNA(His) + 0.03 tRNA(Ile) + 0.027 tRNA(Lys) + 0.05 tRNA(Leu) + 0.011 tRNA(Met) + 0.019 tRNA(Asn) + 0.017 tRNA(Pro) + 0.018 tRNA(Gln) + 0.031 tRNA(Arg) + 0.029 tRNA(Ser) + 0.029 tRNA(Thr) + 0.035 tRNA(Val) + 0.007 tRNA(Trp) + 0.01 tRNA(Tyr) + 0.482 capacity pm_translation + 0.482 ADP + 0.0241 capacity pm_folding + macromolecule YLR359W (Q05911) | cytoplasm | - | - | -
V_EC_ADSL2r: ADSL2r_enzyme concentration (µmol) | 4 macromolecule YLR359W (Q05911) [cytoplasm] + 24.2436 fwd efficiency ADSL2r_enzyme [cytoplasm] → 1.928 compartment density for c [cytoplasm] + 1.928 compartment density for cell [cell] | several | - | ADE13 | -
V_EC_ADSL1r: ADSL1r_enzyme concentration (µmol) | 4 macromolecule YLR359W (Q05911) [cytoplasm] + 24.2436 fwd efficiency ADSL1r_enzyme [cytoplasm] + 21.8192 rev efficiency ADSL1r_enzyme [cytoplasm] → 1.928 compartment density for c [cytoplasm] + 1.928 compartment density for cell [cell] | several | - | ADE13 | -